Oxidative phosphorylation in Komagataella pastoris
Subsystem of Pichia pastoris (edkerk/PichiaPastoris-GEM), a genome-scale metabolic model of Komagataella pastoris. It holds 14 reactions and 114 genes.

1. ATPase
   ATP_C10H16N5O13P3 + H2O_H2O => ADP_C10H15N5O10P2 + Orthophosphate_H3PO4  (cytosol)
   Genes: (PAS_chr3_0342) or (PAS_chr1-3_0195) or (PAS_chr1-1_0002) or (PAS_chr1-1_0054) or (PAS_chr1-1_0079) or (PAS_chr1-1_0114) or (PAS_chr1-1_0117) or (PAS_chr1-1_0299) or (PAS_chr1-1_0428) or (PAS_chr1-4_0233) or (PAS_chr1-4_0519) or (PAS_chr2-1_0011) or (PAS_chr2-1_0807) or (PAS_chr2-1_0057) or (PAS_chr2-1_0813) or (PAS_chr2-1_0710) or (PAS_chr2-1_0756) or (PAS_chr3_0342) or (PAS_chr3_0731) or (PAS_chr3_0881) or (PAS_chr3_0918) or (PAS_chr3_1006) or (PAS_chr3_1091) or (PAS_chr4_0736 and PAS_chr4_0731 and PAS_chr4_0226 and PAS_chr4_0300 and PAS_chr4_0387) or (PAS_chr4_0419 and PAS_chr4_0732)

2. ATPase
   ATP_C10H16N5O13P3 + H2O_H2O => ADP_C10H15N5O10P2 + Orthophosphate_H3PO4  (golgi)
   Genes: (PAS_chr1-4_0325) or (PAS_chr4_0662)

3. ATPase
   ATP_C10H16N5O13P3 + H2O_H2O => ADP_C10H15N5O10P2 + Orthophosphate_H3PO4  (cytosol)
   Genes: (PAS_chr1-1_0087) or (PAS_chr1-1_0187) or (PAS_chr1-4_0051) or (PAS_chr1-4_0118) or (PAS_FragB_0039) or (PAS_chr2-2_0287) or (PAS_chr2-2_0128) or (PAS_chr3_0219) or (PAS_chr3_0224) or (PAS_chr3_0496) or (PAS_chr3_0545) or (PAS_chr4_0109) or (PAS_chr4_0143) or (PAS_chr4_0241) or (PAS_chr4_0279) or (PAS_chr4_0405) or (PAS_chr4_0552)

4. ATPase
   ATP_C10H16N5O13P3 + H2O_H2O => ADP_C10H15N5O10P2 + Orthophosphate_H3PO4  (ER)
   Genes: (PAS_chr2-1_0140) or (PAS_chr3_0230) or (PAS_chr3_0368) or (PAS_FragD_0026)

5. ATP phosphohydrolase (H+/K+-exchanging)
   ATP_C10H16N5O13P3 [vacuole] + H2O_H2O [vacuole] + 3 H+_H [vacuole] => 2 H+_H [cytosol] + ADP_C10H15N5O10P2 [vacuole] + Orthophosphate_H3PO4 [vacuole]
   Genes: PAS_chr3_0704 and PAS_chr4_0990 and PAS_chr1-1_0195 and PAS_chr3_1236 and PAS_chr2-1_0687 and PAS_c131_0021 and PAS_chr3_1040 and PAS_chr1-3_0066 and PAS_chr2-2_0227 and PAS_chr4_0255 and PAS_chr4_0674 and PAS_chr1-1_0309 and PAS_chr2-1_0246

6. ATP phosphohydrolase (H+/K+-exchanging)
   2 H+_H [cytosol] + ADP_C10H15N5O10P2 [mitochondrion] + Orthophosphate_H3PO4 [mitochondrion] => 3 H+_H [mitochondrion] + ATP_C10H16N5O13P3 [mitochondrion] + H2O_H2O [mitochondrion]
   Genes: PAS_chr1-1_0191 and PAS_chr1-1_0484 and PAS_chr1-4_0445 and PAS_chr1-4_0465 and PAS_chr2-1_0612 and PAS_chr2-2_0165 and PAS_chr3_0460 and PAS_chr3_1236 and PAS_chr3_1236 and PAS_chr4_0990

7. Ubiquinol:ferricytochrome-c oxidoreductase
   2 Ferricytochrome c_C42H44FeN8O8S2R4 [mitochondrion] + 2 H+_H [mitochondrion] + Ubiquinol_C14H20O4(C5H8)n [mitochondrion] => 2 H+_H [cytosol] + 2 Ferrocytochrome c_C42H44FeN8O8S2R4 [mitochondrion] + Ubiquinone_C14H18O4(C5H8)n [mitochondrion]
   Genes: PAS_chr2-1_0850 and PAS_chr1-1_0322 and PAS_chr1-1_0322 and PAS_chr1-4_0313

8. Ferrocytochrome-c:oxygen oxidoreductase
   4 Ferrocytochrome c_C42H44FeN8O8S2R4 [mitochondrion] + 8 H+_H [mitochondrion] + Oxygen_O2 [mitochondrion] => 4 H+_H [cytosol] + 4 Ferricytochrome c_C42H44FeN8O8S2R4 [mitochondrion] + 2 H2O_H2O [mitochondrion]
   Genes: PAS_chr3_0824 and PAS_chr3_0615 and PAS_chr2-1_0363 and PAS_chr4_0422 and PAS_chr2-2_0266 and PAS_chr2-1_0115 and PAS_chr2-1_0226 and PAS_chr2-1_0344 and PAS_chr2-2_0092 and PAS_chr3_0428 and PAS_chr3_0745 and PAS_chr4_0449 and PAS_chr4_0744

9. ATPase
   ATP_C10H16N5O13P3 + H2O_H2O => ADP_C10H15N5O10P2 + Orthophosphate_H3PO4  (mitochondrion)
   Genes: (PAS_chr3_0365) or (PAS_chr3_0402)

10. diphosphate phosphohydrolase
   H2O_H2O + Diphosphate_P2H4O7 => H+_H + 2 Orthophosphate_H3PO4  (mitochondrion)
   Genes: PAS_chr1-3_0070

11. NADH:ubiquinone oxidoreductase
   H+_H + NADH_C21H29N7O14P2 + Ubiquinone_C14H18O4(C5H8)n => NAD+_C21H28N7O14P2 + Ubiquinol_C14H20O4(C5H8)n  (mitochondrion)
   Genes: PAS_chr2-1_0456 and PAS_chr3_0808 and PAS_chr4_0120 and PAS_chr2-2_0366 and PAS_chr2-2_0235 and PAS_chr3_0585 and PAS_chr3_0619 and PAS_chr2-2_0462 and PAS_chr2-1_0359 and PAS_chr1-4_0575 and PAS_chr1-4_0371 and PAS_chr4_0535 and PAS_chr4_0355 and PAS_chr3_1188 and PAS_chr4_0142 and PAS_chr1-4_0039

12. Alternative oxidase
   2 H+_H + Ubiquinol_C14H20O4(C5H8)n + 0.5 Oxygen_O2 => H2O_H2O + Ubiquinone_C14H18O4(C5H8)n  (mitochondrion)
   Genes: PAS_chr3_0408

13. Succinate reductase
   FADH2_C27H35N9O15P2 + Ubiquinone_C14H18O4(C5H8)n => FAD_C27H33N9O15P2 + Ubiquinol_C14H20O4(C5H8)n  (mitochondrion)
   Genes: PAS_chr3_1111 and PAS_chr2-2_0283 and PAS_chr4_0733 and PAS_chr1-4_0487 and PAS_chr3_0424

14. Succinate reductase
   Succinate_C4H6O4 + FAD_C27H33N9O15P2 <=> Fumarate_C4H4O4 + FADH2_C27H35N9O15P2  (mitochondrion)
   Genes: PAS_chr3_0225

Genes: PAS_chr2-1_0850, PAS_chr1-1_0322, PAS_chr1-4_0313, PAS_chr3_1111, PAS_chr2-2_0283, PAS_chr4_0733, PAS_chr1-4_0487, PAS_chr3_0424, PAS_chr3_0225, PAS_chr2-1_0456, PAS_chr3_0808, PAS_chr4_0120, PAS_chr2-2_0366, PAS_chr2-2_0235, PAS_chr3_0585, PAS_chr3_0619, PAS_chr2-2_0462, PAS_chr2-1_0359, PAS_chr1-4_0575, PAS_chr1-4_0371, PAS_chr4_0535, PAS_chr4_0355, PAS_chr3_1188, PAS_chr4_0142, PAS_chr1-4_0039, PAS_chr3_0824, PAS_chr3_0615, PAS_chr2-1_0363, PAS_chr4_0422, PAS_chr2-2_0266, PAS_chr2-1_0115, PAS_chr2-1_0226, PAS_chr2-1_0344, PAS_chr2-2_0092, PAS_chr3_0428, PAS_chr3_0745, PAS_chr4_0449, PAS_chr4_0744, PAS_chr3_0342, PAS_chr1-3_0195, PAS_chr1-1_0002, PAS_chr1-1_0054, PAS_chr1-1_0079, PAS_chr1-1_0114, PAS_chr1-1_0117, PAS_chr1-1_0299, PAS_chr1-1_0428, PAS_chr1-4_0233, PAS_chr1-4_0519, PAS_chr2-1_0011, PAS_chr2-1_0807, PAS_chr2-1_0057, PAS_chr2-1_0813, PAS_chr2-1_0710, PAS_chr2-1_0756, PAS_chr3_0731, PAS_chr3_0881, PAS_chr3_0918, PAS_chr3_1006, PAS_chr3_1091, PAS_chr4_0736, PAS_chr4_0731, PAS_chr4_0226, PAS_chr4_0300, PAS_chr4_0387, PAS_chr4_0419, PAS_chr4_0732, PAS_chr3_0365, PAS_chr3_0402, PAS_chr1-4_0325, PAS_chr4_0662, PAS_chr1-1_0087, PAS_chr1-1_0187, PAS_chr1-4_0051, PAS_chr1-4_0118, PAS_FragB_0039, PAS_chr2-2_0287, PAS_chr2-2_0128, PAS_chr3_0219, PAS_chr3_0224, PAS_chr3_0496, PAS_chr3_0545, PAS_chr4_0109, PAS_chr4_0143, PAS_chr4_0241, PAS_chr4_0279, PAS_chr4_0405, PAS_chr4_0552, PAS_chr2-1_0140, PAS_chr3_0230, PAS_chr3_0368, PAS_FragD_0026, PAS_chr1-3_0070, PAS_chr1-1_0191, PAS_chr1-1_0484, PAS_chr1-4_0445, PAS_chr1-4_0465, PAS_chr2-1_0612, PAS_chr2-2_0165, PAS_chr3_0460, PAS_chr3_1236, PAS_chr4_0990, PAS_chr3_0704, PAS_chr1-1_0195, PAS_chr2-1_0687, PAS_c131_0021, PAS_chr3_1040, PAS_chr1-3_0066, PAS_chr2-2_0227, PAS_chr4_0255, PAS_chr4_0674, PAS_chr1-1_0309, PAS_chr2-1_0246, PAS_chr3_0408